Bile acid metabolism in Escherichia coli P0299483 2
Subsystem of AGORA2 Escherichia coli P0299483 2, a genome-scale metabolic model of Escherichia coli P0299483 2, version 2.01. It holds 3 reactions.

1. 7-alpha-hydroxysteroid dehydrogenase
   Cholate + NAD+ ⇌ 3alpha,12alpha-Dihydroxy-7-oxo-5beta-cholanate + H+ + NADH  (cytosol)

2. 7-alpha hydroxysteroid dehydrogenase, NAD+ dependent, cholate specific, periplasmatic
   Cholate [periplasm] + NAD+ [cytosol] ⇌ 3alpha,12alpha-Dihydroxy-7-oxo-5beta-cholanate [periplasm] + H+ [cytosol] + NADH [cytosol]

3. 7-alpha hydroxysteroid dehydrogenase, NAD+ dependent, chenodeoxycholate specific, periplasmatic
   chenodeoxycholate [periplasm] + NAD+ [cytosol] ⇌ 7-Dehydrochenodeoxycholate [periplasm] + H+ [cytosol] + NADH [cytosol]